Vitamin B2 metabolism in Staphylococcus aureus subsp aureus 21202
Subsystem of AGORA2 Staphylococcus aureus subsp aureus 21202, a genome-scale metabolic model of Staphylococcus aureus subsp aureus 21202, version 2.01. It holds 13 reactions and 12 genes.

1. 3,4-Dihydroxy-2-butanone-4-phosphate synthase (DB4PS), EC 4.1.99.12
   D-ribulose 5-phosphate(2-) -> 3,4-dihydroxy-2-butanone 4-phosphate + Formate + H+  (cytosol)
   Genes: 904732.3.446_6.peg

2. riboflavin synthase (RBFSa), EC 2.5.1.9
   4-(1-D-Ribitylamino)-5-aminouracil + 3,4-dihydroxy-2-butanone 4-phosphate -> 6,7-Dimethyl-8-(1-D-ribityl)lumazine + 2 H2O + phosphate  (cytosol)
   Genes: 904732.3.445_8.peg

3. riboflavin synthase (RBFSb), EC 2.5.1.9
   2 6,7-Dimethyl-8-(1-D-ribityl)lumazine -> 4-(1-D-Ribitylamino)-5-aminouracil + Riboflavin  (cytosol)
   Genes: 904732.3.447_10.peg

4. Riboflavin Kinase (RBFK), EC 2.7.1.26
   ATP + Riboflavin -> ADP + FMN + H+  (cytosol)
   Genes: 904732.3.1159_19_17.peg

5. FMN Adenylyltransferase (FMNAT), EC 2.7.7.2
   ATP + FMN + H+ -> FAD + Diphosphate  (cytosol)
   Genes: 904732.3.1159_19_17.peg

6. FMN reductase (FMNRx), EC 1.5.1.29
   FMN + H+ + NADH -> Reduced FMN + NAD+  (cytosol)
   Genes: SA21202_RS14495

7. diaminohydroxyphosphoribosylaminopryrimidine deaminase (25drapp) (DHPPDA2), EC 3.5.4.26
   2,5-Diamino-6-(ribosylamino)-4-(3H)-pyrimidinone 5-phosphate + H2O + H+ -> 5-Amino-6-(5-phosphoribosylamino)uracil + Ammonium  (cytosol)
   Genes: 904732.3.448_2_5.peg

8. 5-amino-6-(5-phosphoribosylamino)uracil reductase (APRAUR), EC 1.1.1.193
   5-Amino-6-(5-phosphoribosylamino)uracil + H+ + NADPH -> 5-Amino-6-(5-phosphoribitylamino)uracil + NADP+  (cytosol)
   Genes: 904732.3.448_2_5.peg

9. pyrimidine phosphatase (PMDPHT), EC 3.1.3.-
   5-Amino-6-(5-phosphoribitylamino)uracil + H2O -> 4-(1-D-Ribitylamino)-5-aminouracil + phosphate  (cytosol)
   Genes: 904732.3.1455.peg

10. Ferroxidase (FERO), EC 1.16.3.1
   4 Fe2+ + 4 H+ + O2 -> 4 Fe3+ + 2 H2O  (cytosol)
   Genes: SA21202_RS12215

11. GTP cyclohydrolase II (GTPCII), EC 3.5.4.25
   GTP + 3 H2O -> 2,5-Diamino-6-hydroxy-4-(5-phosphoribosylamino)-pyrimidine + Formate + 2 H+ + Diphosphate  (cytosol)
   Genes: 904732.3.446_6.peg

12. diaminohydroxyphosphoribosylaminopyrimidine deaminase (DHPPDA), EC 3.5.4.26
   2,5-Diamino-6-hydroxy-4-(5-phosphoribosylamino)-pyrimidine + H2O + H+ -> 5-Amino-6-(5-phosphoribosylamino)uracil + Ammonium  (cytosol)
   Genes: SA21202_RS06660 and SA21202_RS06660

13. GTP diphosphokinase (GTPDPK), EC 2.7.6.5
   ATP + GTP -> AMP + Guanosine 3-diphosphate 5-triphosphate + H+  (cytosol)
   Genes: SA21202_RS06360 or (SA21202_RS11355 or SA21202_RS05795)

Genes: 904732.3.448_2_5.peg, 904732.3.446_6.peg, SA21202_RS06660, SA21202_RS12215, 904732.3.1159_19_17.peg, SA21202_RS14495, SA21202_RS06360, SA21202_RS11355, SA21202_RS05795, 904732.3.1455.peg, 904732.3.445_8.peg, 904732.3.447_10.peg